742723.0 (lanl/friendlyNets): Galactose metabolism
Organism: Lachnospiraceae bacterium 2_1_46FAA
7 reactions and 8 genes.
The model file names no subsystems; reactions are grouped by the subsystem or pathway that their identifiers have in BiGG, VMH, KEGG or MetaCyc, so a group may be only a fragment of its pathway.

- D-Tagatose 6-phosphate + ATP => D-Tagatose 1,6-biphosphate + ADP + H+ in the cytosol. ATP:D-tagatose-6-phosphate 1-phosphotransferase (EC 2.7.1.11, 2.7.1.144, 2.7.1.56), encoded by EGG80954.1 or EGG80958.1 or EGG81265.1.
- UDP-glucose <=> UDP-galactose in the cytosol. UDPglucose 4-epimerase (EC 5.1.3.2), encoded by EGG81319.1.
- UDP-galactose <=> UDP-D-galacto-1,4-furanose in the cytosol. UDP-D-galactopyranose furanomutase (EC 5.4.99.9), encoded by EGG80606.1.
- UDP-glucose + D-Galactose 1-phosphate <=> UDP-galactose + Glucose-1-phosphate in the cytosol. UDPglucose:alpha-D-galactose-1-phosphate uridylyltransferase (EC 2.7.7.12), encoded by EGG80219.1.
- N-Acetyl-D-galactosamine 6-phosphate + H2O <=> D-Galactosamine 6-phosphate + Acetate in the cytosol. N-Acetyl-D-galactosamine 6-phosphate amidohydrolase (EC 3.5.1.25), encoded by EGG82205.1.
- ATP + Galactose => ADP + H+ + D-Galactose 1-phosphate in the cytosol. ATP:D-galactose 1-phosphotransferase (EC 2.7.1.6), encoded by EGG80220.1.
- D-Galactose 1-phosphate + UTP => PPi + UDP-galactose in the cytosol. UTP:alpha-D-galactose-1-phosphate uridylyltransferase (EC 2.7.7.10), encoded by EGG80219.1.

Genes: EGG80954.1, EGG80958.1, EGG81265.1, EGG81319.1, EGG80606.1, EGG80219.1, EGG82205.1, EGG80220.1